# Microbial metabolism in diverse environments - Pyrococcus yayanosii
KEGG pathway pya01120
Organism: Pyrococcus yayanosii (Prokaryotes > Archaea > Methanobacteriota > Pyrococcus)
Genes are placed on KEGG's reference pathway by orthology. The organism may not use every step.
Class: Pathway map

Pentose phosphate pathway, archaea, fructose-6P => ribose-5P (module M00580, complete in this genome):
Step 1: D-Fructose 6-phosphate <=> D-arabino-Hex-3-ulose 6-phosphate. D-arabino-Hex-3-ulose 6-phosphate <=> D-Fructose 6-phosphate (R05339, EC 5.3.1.27). Catalysed by 3-hexulose-6-phosphate synthase / 6-phospho-3-hexuloisomerase: PYCH_13020.
Step 2: D-arabino-Hex-3-ulose 6-phosphate <=> D-Ribulose 5-phosphate. D-Ribulose 5-phosphate + Formaldehyde <=> D-arabino-Hex-3-ulose 6-phosphate (R05338, EC 4.1.2.43). Catalysed by 3-hexulose-6-phosphate synthase / 6-phospho-3-hexuloisomerase: PYCH_13020.
Step 3: D-Ribulose 5-phosphate <=> D-Ribose 5-phosphate. Reaction R01056. No gene is listed for this step.

Assimilatory sulfate reduction, sulfate => H2S (module M00176, partly present):
Step 1: Sulfate <=> Adenylyl sulfate. ATP + Sulfate <=> Diphosphate + Adenylyl sulfate (R00529, EC 2.7.7.4). Catalysed by sulfate adenylyltransferase: PYCH_17530.
Step 2: Adenylyl sulfate <=> 3'-Phosphoadenylyl sulfate. ATP + Adenylyl sulfate <=> ADP + 3'-Phosphoadenylyl sulfate (R00509, EC 2.7.1.25). Catalysed by adenylylsulfate kinase: PYCH_17560.
Step 3: 3'-Phosphoadenylyl sulfate <=> Sulfite. Thioredoxin + 3'-Phosphoadenylyl sulfate <=> Thioredoxin disulfide + Sulfite + Adenosine 3',5'-bisphosphate (R02021, EC 1.8.4.8). Catalysed by phosphoadenosine phosphosulfate reductase: PYCH_16930.
Step 4: Sulfite <=> Hydrogen sulfide. Reaction R00858 or R00859. No gene is listed for this step.

Further reactions:
* (S)-Methylmalonyl-CoA <=> (R)-Methylmalonyl-CoA. (R)-Methylmalonyl-CoA <=> (S)-Methylmalonyl-CoA (R02765, EC 5.1.99.1). Catalysed by methylmalonyl-CoA/ethylmalonyl-CoA epimerase: PYCH_16970.
* Fumarate <=> (S)-Malate. (S)-Malate <=> Fumarate + H2O (R01082, EC 4.2.1.2). Catalysed by fumarate hydratase subunit alpha: PYCH_06700; fumarate hydratase subunit beta: PYCH_06710.
* Acetoacetyl-CoA <=> Acetyl-CoA. 2 Acetyl-CoA <=> CoA + Acetoacetyl-CoA (R00238, EC 2.3.1.9). Catalysed by acetyl-CoA C-acetyltransferase: PYCH_00420.
* Acetyl-CoA <=> Pyruvate. 2 Reduced ferredoxin + Acetyl-CoA + CO2 + 2 H+ <=> 2 Oxidized ferredoxin + Pyruvate + CoA (R01196, EC 1.2.7.1, 1.2.7.11). Catalysed by pyruvate ferredoxin oxidoreductase alpha subunit: PYCH_06610; pyruvate ferredoxin oxidoreductase beta subunit: PYCH_06600; pyruvate ferredoxin oxidoreductase delta subunit: PYCH_06620; 2-oxoglutarate/2-oxoacid ferredoxin oxidoreductase subunit alpha: PYCH_02350, PYCH_02380; 2-oxoglutarate/2-oxoacid ferredoxin oxidoreductase subunit beta: PYCH_02340, PYCH_02370; 2-oxoisovalerate/pyruvate ferredoxin oxidoreductase gamma subunit: PYCH_06660.
* Pyruvate <=> Phosphoenolpyruvate. ATP + Pyruvate + H2O <=> AMP + Phosphoenolpyruvate + Orthophosphate (R00199, EC 2.7.9.2). Catalysed by pyruvate, water dikinase: PYCH_14800.
* Succinyl-CoA <=> 2-Oxoglutarate. 2 Reduced ferredoxin + Succinyl-CoA + CO2 + 2 H+ <=> 2 Oxidized ferredoxin + 2-Oxoglutarate + CoA (R01197, EC 1.2.7.11, 1.2.7.3). Catalysed by 2-oxoglutarate/2-oxoacid ferredoxin oxidoreductase subunit alpha: PYCH_02350, PYCH_02380; 2-oxoglutarate/2-oxoacid ferredoxin oxidoreductase subunit beta: PYCH_02340, PYCH_02370; 2-oxoglutarate ferredoxin oxidoreductase subunit delta: PYCH_02390; 2-oxoglutarate ferredoxin oxidoreductase subunit gamma: PYCH_02330, PYCH_02360.
* (2S)-Ethylmalonyl-CoA <=> (2R)-Ethylmalonyl-CoA (R09979, EC 5.1.99.1). Catalysed by methylmalonyl-CoA/ethylmalonyl-CoA epimerase: PYCH_16970.
* 2-Oxoglutarate <=> L-Glutamate. L-Glutamate + NADP+ + H2O <=> 2-Oxoglutarate + Ammonia + NADPH + H+ (R00248, EC 1.4.1.13, 1.4.1.3). Catalysed by glutamate dehydrogenase (NAD(P)+): PYCH_04880; glutamate synthase (NADPH) small chain: PYCH_11210.
* CO2 + D-Ribulose 1,5-bisphosphate <=> 3-Phospho-D-glycerate. D-Ribulose 1,5-bisphosphate + CO2 + H2O <=> 2 3-Phospho-D-glycerate (R00024, EC 4.1.1.39). Catalysed by ribulose-bisphosphate carboxylase large chain: PYCH_00090.
* 3-Phospho-D-glycerate <=> 3-Phospho-D-glyceroyl phosphate. ATP + 3-Phospho-D-glycerate <=> ADP + 3-Phospho-D-glyceroyl phosphate (R01512, EC 2.7.2.3). Catalysed by phosphoglycerate kinase: PYCH_00130.
* 3-Phospho-D-glyceroyl phosphate <=> D-Glyceraldehyde 3-phosphate. D-Glyceraldehyde 3-phosphate + Orthophosphate + NAD+ <=> 3-Phospho-D-glyceroyl phosphate + NADH + H+ (R01061, EC 1.2.1.59). Catalysed by glyceraldehyde-3-phosphate dehydrogenase (NAD(P)+) (phosphorylating): PYCH_00860.
* 3-Phospho-D-glyceroyl phosphate <=> D-Glyceraldehyde 3-phosphate. D-Glyceraldehyde 3-phosphate + Orthophosphate + NADP+ <=> 3-Phospho-D-glyceroyl phosphate + NADPH + H+ (R01063, EC 1.2.1.59). Catalysed by glyceraldehyde-3-phosphate dehydrogenase (NAD(P)+) (phosphorylating): PYCH_00860.
* D-Glyceraldehyde 3-phosphate <=> Glycerone phosphate (R01015, EC 5.3.1.1). Catalysed by triosephosphate isomerase (TIM): PYCH_13930.
* D-Glyceraldehyde 3-phosphate + Glycerone phosphate <=> D-Fructose 1,6-bisphosphate. D-Fructose 1,6-bisphosphate <=> Glycerone phosphate + D-Glyceraldehyde 3-phosphate (R01068, EC 4.1.2.13). Catalysed by fructose 1,6-bisphosphate aldolase/phosphatase: PYCH_00240; fructose-bisphosphate aldolase, class I: PYCH_14890.
* D-Fructose 1,6-bisphosphate <=> D-Fructose 6-phosphate. D-Fructose 1,6-bisphosphate + H2O <=> D-Fructose 6-phosphate + Orthophosphate (R00762, EC 3.1.3.11). Catalysed by fructose 1,6-bisphosphate aldolase/phosphatase: PYCH_00240.
* D-Erythrose 4-phosphate + Glycerone phosphate <=> Sedoheptulose 1,7-bisphosphate. Sedoheptulose 1,7-bisphosphate <=> Glycerone phosphate + D-Erythrose 4-phosphate (R01829, EC 4.1.2.13). Catalysed by fructose-bisphosphate aldolase, class I: PYCH_14890.
* Glycine <=> L-Serine. 5,10-Methylenetetrahydrofolate + Glycine + H2O <=> Tetrahydrofolate + L-Serine (R00945, EC 2.1.2.1). Catalysed by glycine hydroxymethyltransferase: PYCH_02270.
* Hydroxypyruvate <=> D-Glycerate. D-Glycerate + NAD+ <=> Hydroxypyruvate + NADH + H+ (R01388, EC 1.1.1.26). Catalysed by glyoxylate reductase: PYCH_09300, PYCH_18950.
* D-Glycerate <=> 2-Phospho-D-glycerate. D-Glycerate + ATP <=> 2-Phospho-D-glycerate + ADP (R08572, EC 2.7.1.165). Catalysed by glycerate 2-kinase: PYCH_15520.
* 2-Phospho-D-glycerate <=> Phosphoenolpyruvate. 2-Phospho-D-glycerate <=> Phosphoenolpyruvate + H2O (R00658, EC 4.2.1.11). Catalysed by enolase 1/2/3: PYCH_02580, PYCH_12970.
* D-Fructose 6-phosphate <=> alpha-D-Glucose 6-phosphate. alpha-D-Glucose 6-phosphate <=> D-Fructose 6-phosphate (R13199, EC 5.3.1.9). Catalysed by glucose-6-phosphate isomerase, archaeal: PYCH_15920.
* alpha-D-Glucose 6-phosphate <=> beta-D-Glucose 6-phosphate (R02739, EC 5.3.1.9). Catalysed by glucose-6-phosphate isomerase, archaeal: PYCH_15920.
* Coenzyme M 7-mercaptoheptanoylthreonine-phosphate heterodisulfide <=> Coenzyme B + Coenzyme M. Coenzyme B + Coenzyme M + 2 Reduced ferredoxin + 2 CO2 + 2 H+ <=> Coenzyme M 7-mercaptoheptanoylthreonine-phosphate heterodisulfide + 2 Oxidized ferredoxin + 2 Formate (R11944, EC 1.8.98.6). Catalysed by formate dehydrogenase (coenzyme F420) alpha subunit: PYCH_11030.
* CO2 <=> CO. CO + H2O + 2 Oxidized ferredoxin <=> CO2 + 2 Reduced ferredoxin + 2 H+ (R07157, EC 1.2.7.4). Catalysed by anaerobic carbon-monoxide dehydrogenase iron sulfur subunit: PYCH_06890.
* Maleic acid <=> Fumarate (R01087, EC 5.2.1.1). Catalysed by maleate isomerase: PYCH_07690.
* D-Glyceraldehyde <=> D-Glycerate. D-Glyceraldehyde + H2O + Oxidized ferredoxin <=> D-Glycerate + H+ + Reduced ferredoxin (R08571, EC 1.2.7.5). Catalysed by aldehyde:ferredoxin oxidoreductase: PYCH_05360, PYCH_09430.
* Acetate <=> Acetyl-CoA. ATP + Acetate + CoA <=> ADP + Acetyl-CoA + Orthophosphate (R00229, EC 6.2.1.13). Catalysed by acetate---CoA ligase (ADP-forming) subunit alpha: PYCH_01240, PYCH_07060, PYCH_07600, PYCH_13120; acetate---CoA ligase (ADP-forming) subunit beta: PYCH_01250, PYCH_01760.
* Glycolate <=> Glyoxylate. Glycolate + NAD+ <=> Glyoxylate + NADH + H+ (R00717, EC 1.1.1.26). Catalysed by glyoxylate reductase: PYCH_09300, PYCH_18950.
* Pyruvate <=> Phosphoenolpyruvate. ATP + Pyruvate <=> ADP + Phosphoenolpyruvate (R00200, EC 2.7.1.40). Catalysed by pyruvate kinase: PYCH_07870.
* Oxaloacetate <=> Phosphoenolpyruvate. GTP + Oxaloacetate <=> GDP + Phosphoenolpyruvate + CO2 (R00431, EC 4.1.1.32). Catalysed by phosphoenolpyruvate carboxykinase (GTP): PYCH_14070.
* Oxaloacetate <=> Phosphoenolpyruvate. ITP + Oxaloacetate <=> IDP + Phosphoenolpyruvate + CO2 (R00726, EC 4.1.1.32). Catalysed by phosphoenolpyruvate carboxykinase (GTP): PYCH_14070.
* L-Glutamate <=> L-Glutamine. 2 L-Glutamate + NADP+ <=> L-Glutamine + 2-Oxoglutarate + NADPH + H+ (R00114, EC 1.4.1.13). Catalysed by glutamate synthase (NADPH) small chain: PYCH_11210.
* L-Glutamate <=> 2-Oxoglutarate. L-Glutamate + NAD+ + H2O <=> 2-Oxoglutarate + Ammonia + NADH + H+ (R00243, EC 1.4.1.3). Catalysed by glutamate dehydrogenase (NAD(P)+): PYCH_04880.
* 4-Aminobutanoate <=> Succinate semialdehyde. 4-Aminobutanoate + 2-Oxoglutarate <=> Succinate semialdehyde + L-Glutamate (R01648, EC 2.6.1.19). Catalysed by 4-aminobutyrate aminotransferase: PYCH_02790, PYCH_03360, PYCH_10940.
* L-Glutamate <=> L-Glutamyl-tRNA(Glu). tRNA(Glu) + L-Glutamate + ATP <=> L-Glutamyl-tRNA(Glu) + Diphosphate + AMP (R05578, EC 6.1.1.17). Catalysed by glutamyl-tRNA synthetase: PYCH_05570.
* D-Glyceraldehyde 3-phosphate <=> 3-Phospho-D-glycerate. D-Glyceraldehyde 3-phosphate + H2O + 2 Oxidized ferredoxin <=> 3-Phospho-D-glycerate + 2 H+ + 2 Reduced ferredoxin (R07159, EC 1.2.7.6). Catalysed by glyceraldehyde-3-phosphate dehydrogenase (ferredoxin): PYCH_18690.
* D-Fructose 6-phosphate <=> D-Fructose 1,6-bisphosphate. ADP + D-Fructose 6-phosphate <=> AMP + D-Fructose 1,6-bisphosphate (R05805, EC 2.7.1.146). Catalysed by ADP-dependent phosphofructokinase/glucokinase: PYCH_02450, PYCH_10910.
* D-Ribose 5-phosphate <=> 5-Phospho-alpha-D-ribose 1-diphosphate. ATP + D-Ribose 5-phosphate <=> AMP + 5-Phospho-alpha-D-ribose 1-diphosphate (R01049, EC 2.7.6.1). Catalysed by ribose-phosphate pyrophosphokinase: PYCH_13160.
* Glutaconyl-1-CoA <=> Crotonoyl-CoA. Glutaconyl-1-CoA <=> Crotonoyl-CoA + CO2 (R03028, EC 1.3.8.6, 7.2.4.5). Catalysed by carboxybiotin decarboxylase: PYCH_05830; glutaconyl-CoA/methylmalonyl-CoA decarboxylase subunit gamma: PYCH_05840; glutaconyl-CoA/methylmalonyl-CoA decarboxylase subunit delta: PYCH_05850.
* L-Serine <=> 5,10-Methylenetetrahydromethanopterin. L-Serine + 5,6,7,8-Tetrahydromethanopterin <=> 5,10-Methylenetetrahydromethanopterin + Glycine + H2O (R09099, EC 2.1.2.1). Catalysed by glycine hydroxymethyltransferase: PYCH_02270.
* 2-Phospho-D-glycerate <=> 3-Phospho-D-glycerate (R01518, EC 5.4.2.12). Catalysed by 2,3-bisphosphoglycerate-independent phosphoglycerate mutase: PYCH_00670.
* alpha-D-Glucose 6-phosphate <=> beta-D-Fructose 6-phosphate (R02740, EC 5.3.1.9). Catalysed by glucose-6-phosphate isomerase, archaeal: PYCH_15920.
* 4-Hydroxybenzoate <=> Phenol. 4-Hydroxybenzoate <=> Phenol + CO2 (R01238, EC 4.1.1.61). Catalysed by flavin prenyltransferase: PYCH_09390.
* Formate <=> CO2. Formate + Coenzyme F420 <=> CO2 + Reduced coenzyme F420 (R10797, EC 1.17.98.3). Catalysed by formate dehydrogenase (coenzyme F420) alpha subunit: PYCH_11030.
* Coenzyme F420 <=> Reduced coenzyme F420. Coenzyme F420 + Hydrogen <=> Reduced coenzyme F420 (R03025, EC 1.12.98.1). Catalysed by coenzyme F420 hydrogenase subunit alpha: PYCH_10960; coenzyme F420 hydrogenase subunit beta: PYCH_10980; coenzyme F420 hydrogenase subunit gamma: PYCH_10970.
* Ammonia <=> L-Glutamine. ATP + L-Glutamate + Ammonia <=> ADP + Orthophosphate + L-Glutamine (R00253, EC 6.3.1.2). Catalysed by glutamine synthetase: PYCH_18910.
* Acrylic acid <=> Acrylamide. Acrylic acid + Ammonia <=> Acrylamide + H2O (R05551, EC 3.5.1.4). Catalysed by amidase: PYCH_07000.
* Polysulfide <=> Polysulfide + Hydrogen sulfide. Hydrogen + Polysulfide(n) <=> Hydrogen sulfide + Polysulfide(n-1) (R10390, EC 1.12.98.4). Catalysed by sulfhydrogenase subunit alpha: PYCH_00050, PYCH_08370; sulfhydrogenase subunit delta: PYCH_00040, PYCH_08380; sulfhydrogenase subunit gamma (sulfur reductase): PYCH_00030, PYCH_08390; sulfhydrogenase subunit beta (sulfur reductase): PYCH_00020, PYCH_08400.
* Hydrogen sulfide <=> Sulfur. Hydrogen sulfide + NAD+ <=> Sulfur + NADH + H+ (R10419, EC 1.8.1.18). Catalysed by CoA-dependent NAD(P)H sulfur oxidoreductase: PYCH_07890.
* Hydrogen sulfide <=> Sulfur. Hydrogen sulfide + NADP+ <=> Sulfur + NADPH + H+ (R10438, EC 1.8.1.18). Catalysed by CoA-dependent NAD(P)H sulfur oxidoreductase: PYCH_07890.
* Carbamoyl phosphate <=> Ammonia + CO2. ATP + Ammonia + HCO3- <=> ADP + Carbamoyl phosphate + H2O (R00150, EC 2.7.2.2). Catalysed by carbamate kinase: PYCH_07920.
* D-Glucose 1-phosphate <=> UDP-glucose. UTP + D-Glucose 1-phosphate <=> Diphosphate + UDP-glucose (R00289, EC 2.7.7.9). Catalysed by UTP--glucose-1-phosphate uridylyltransferase: PYCH_17670.
* UDP-glucose <=> UDP-glucuronate. UDP-glucose + H2O + 2 NAD+ <=> UDP-glucuronate + 2 NADH + 2 H+ (R00286, EC 1.1.1.22). Catalysed by UDPglucose 6-dehydrogenase: PYCH_17660.
* O-Phospho-L-serine <=> L-Serine. O-Phospho-L-serine + H2O <=> L-Serine + Orthophosphate (R00582, EC 3.1.3.3). Catalysed by phosphoserine phosphatase: PYCH_13920.
* D-Fructose 1-phosphate <=> Glycerone phosphate. D-Fructose 1-phosphate <=> Glycerone phosphate + D-Glyceraldehyde (R02568, EC 4.1.2.13). Catalysed by fructose 1,6-bisphosphate aldolase/phosphatase: PYCH_00240; fructose-bisphosphate aldolase, class I: PYCH_14890.
* beta-D-Glucose <=> beta-D-Glucose 6-phosphate. beta-D-Glucose + ADP <=> beta-D-Glucose 6-phosphate + AMP (R09086, EC 2.7.1.147). Catalysed by ADP-dependent phosphofructokinase/glucokinase: PYCH_02450, PYCH_10910.
* alpha-D-Glucose <=> alpha-D-Glucose 6-phosphate. alpha-D-Glucose + ADP <=> alpha-D-Glucose 6-phosphate + AMP (R09085, EC 2.7.1.147). Catalysed by ADP-dependent phosphofructokinase/glucokinase: PYCH_02450, PYCH_10910.
* D-Glucose 1-phosphate <=> alpha-D-Glucose 6-phosphate (R00959, EC 5.4.2.2). Catalysed by phosphomannomutase / phosphoglucomutase: PYCH_06990.
* Benzoyl phosphate <=> Benzoate. Benzoyl phosphate + H2O <=> Benzoate + Orthophosphate (R01421, EC 3.6.1.7). Catalysed by acylphosphatase: PYCH_13800.
* O-Phospho-L-homoserine <=> L-Threonine. O-Phospho-L-homoserine + H2O <=> L-Threonine + Orthophosphate (R01466, EC 4.2.3.1). Catalysed by threonine synthase: PYCH_07240.
* L-Homoserine <=> L-Aspartate 4-semialdehyde. L-Homoserine + NAD+ <=> L-Aspartate 4-semialdehyde + NADH + H+ (R01773, EC 1.1.1.3). Catalysed by homoserine dehydrogenase: PYCH_02670.
* L-Homoserine <=> L-Aspartate 4-semialdehyde. L-Homoserine + NADP+ <=> L-Aspartate 4-semialdehyde + NADPH + H+ (R01775, EC 1.1.1.3). Catalysed by homoserine dehydrogenase: PYCH_02670.
* N-Succinyl-LL-2,6-diaminoheptanedioate <=> LL-2,6-Diaminoheptanedioate. N-Succinyl-LL-2,6-diaminoheptanedioate + H2O <=> Succinate + LL-2,6-Diaminoheptanedioate (R02734, EC 3.5.1.18). Catalysed by succinyl-diaminopimelate desuccinylase: PYCH_16900.
* O-Phospho-L-serine <=> 3-Phosphonooxypyruvate. O-Phospho-L-serine + 2-Oxoglutarate <=> 3-Phosphonooxypyruvate + L-Glutamate (R04173, EC 2.6.1.52). Catalysed by phosphoserine transaminase: PYCH_11620.
* 2-Phenylacetamide <=> Phenylacetic acid. 2-Phenylacetamide + H2O <=> Phenylacetic acid + Ammonia (R02540, EC 3.5.1.4). Catalysed by amidase: PYCH_07000.
* Benzamide <=> Benzoate. Benzamide + H2O <=> Benzoate + Ammonia (R05590, EC 3.5.1.4). Catalysed by amidase: PYCH_07000.
* 2,4-Diamino-6-nitrotoluene <=> 2,4-Diamino-6-hydroxylaminotoluene (R08034, EC 1.2.7.1). Catalysed by pyruvate ferredoxin oxidoreductase alpha subunit: PYCH_06610; pyruvate ferredoxin oxidoreductase beta subunit: PYCH_06600; pyruvate ferredoxin oxidoreductase delta subunit: PYCH_06620; 2-oxoisovalerate/pyruvate ferredoxin oxidoreductase gamma subunit: PYCH_06660; anaerobic carbon-monoxide dehydrogenase iron sulfur subunit: PYCH_06890.

Modules complete in this genome:
* Pentose phosphate pathway, archaea, fructose-6P => ribose-5P (M00580)
* Sulfur reduction, sulfur => sulfide (M00986)

Related pathways:
* Glycolysis / Gluconeogenesis; Citrate cycle (TCA cycle); Pentose phosphate pathway; Fructose and mannose metabolism; Purine metabolism; Glycine, serine and threonine metabolism; Lysine biosynthesis; Tyrosine metabolism; Phenylalanine metabolism; Benzoate degradation; Inositol phosphate metabolism; Pyruvate metabolism; Aminobenzoate degradation; Glyoxylate and dicarboxylate metabolism; Nitrotoluene degradation; Styrene degradation; Methane metabolism; Carbon fixation by Calvin cycle; Other carbon fixation pathways; Vitamin B6 metabolism; Nicotinate and nicotinamide metabolism; Nitrogen metabolism; Sulfur metabolism
